AGORA2 Klebsiella pneumoniae UHKPC24: Phenylpropanoid biosynthesis
Organism: Klebsiella pneumoniae UHKPC24
4 reactions and 2 genes.
Reactions are grouped by the subsystem they have in other AGORA2 strains.

1. Coniferyl aldehyde:NADP oxidoreductase (CALDHOR)
   Coniferaldehyde + Water + Nicotinamide adenine dinucleotide phosphate <=> Ferulate + 2 proton + Nicotinamide adenine dinucleotide phosphate - reduced  (cytoplasm)
   Genes: WP_002910404.1 or HK35_RS13570

2. Coniferyl aldehyde:NAD oxidoreductase (CALDOR)
   Coniferaldehyde + Water + Nicotinamide adenine dinucleotide <=> Ferulate + 2 proton + Nicotinamide adenine dinucleotide - reduced  (cytoplasm)
   Genes: HK35_RS13570 or WP_002910404.1

3. sinapoyl aldehyde:NADP oxidoreductase (SALDOR)
   Water + Nicotinamide adenine dinucleotide phosphate + Sinapaldehyde <=> 2 proton + Nicotinamide adenine dinucleotide phosphate - reduced + Sinapate  (cytoplasm)
   Genes: HK35_RS13570 or WP_002910404.1

4. sinapoyl aldehyde:NAD oxidoreductase (SPLALDOR)
   Water + Nicotinamide adenine dinucleotide + Sinapaldehyde <=> 2 proton + Nicotinamide adenine dinucleotide - reduced + Sinapate  (cytoplasm)
   Genes: WP_002910404.1 or HK35_RS13570

Genes: WP_002910404.1, HK35_RS13570